Xylene degradation in Methylacidiphilum infernorum (isolate V4)
Subsystem of Path2Models BMID000000142022, a genome-scale metabolic model of Methylacidiphilum infernorum (isolate V4). It holds 4 reactions and 1 gene.
The model assigns no subsystems; reactions are grouped by the KEGG pathway of their KEGG reaction, so a group may be only a fragment of its pathway. Arrows are two-way because the pipeline did not curate directions.

- H(+) + NADH(2-) + dioxygen + p-cumate <-> cis-5,6-dihydroxy-4-isopropylcyclohexa-1,3-dienecarboxylate + NAD(+) in the intracellular. R05247 (EC 1.13.11.-, 1.14.12.-), encoded by Minf_2462.
- H(+) + NADH(2-) + acetyl-CoA(4-) <-> CoA + acetaldehyde + NAD(+) in the intracellular. acetaldehyde:NAD+ oxidoreductase (CoA-acetylating) (EC 1.2.1.10), no gene assigned.
- 2-Hydroxy-cis-hex-2,4-dienoate + H2O <-> 4-hydroxy-2-oxohexanoate in the intracellular. R05297 (EC 4.2.1.132, 4.2.1.80), no gene assigned.
- pyruvate + propanal <-> 4-hydroxy-2-oxohexanoate in the intracellular. R05298 (EC 4.1.3.-, 4.1.3.39), no gene assigned.